iTpar (maureencarey/paradigm): genome-scale metabolic model of an organism or community that the file does not name
File final_TparvaMuguga.xml in the GitHub repository maureencarey/paradigm.

The model has 1164 reactions, 1089 metabolites and 132 genes. Metabolites by compartment: cytoplasm 942, extracellular 146, lysosome 1.
The model file names no subsystems; reactions are grouped by the subsystem or pathway that their identifiers have in BiGG, VMH, KEGG or MetaCyc, so a group may be only a fragment of its pathway.

Subsystems (reactions, genes):
- Exchange and demand reactions: 146, 0
- Glycerophospholipid metabolism: 73, 17
- Cofactor and Prosthetic Group Biosynthesis: 71, 15
- Nucleotide Salvage Pathway: 68, 12
- Glycerolipid metabolism: 54, 0
- Transport, extracellular: 52, 7
- Transport: 40, 0
- Transport, Inner Membrane: 39, 0
- Cell Envelope Biosynthesis: 35, 0
- Fatty acid synthesis: 30, 0
- Glycolysis / Gluconeogenesis: 29, 8
- Alternate Carbon Metabolism: 23, 13
- Oxidative Phosphorylation: 23, 0
- tRNA charging: 21, 3
- Purine and Pyrimidine Biosynthesis: 19, 1
- Fatty Acid Metabolism: 18, 0
- Reactions with no subsystem: 15, 0
- Citric Acid Cycle: 14, 1
- Cysteine Metabolism: 14, 0
- Lipids: 13, 0
- Valine, leucine and isoleucine degradation: 12, 1
- Phospholipid Biosynthesis: 11, 0
- Pentose phosphate pathway: 10, 3
- Purine metabolism: 10, 0
- N-Glycan biosynthesis: 10, 1
- Methionine Metabolism: 9, 2
- Pyruvate metabolism: 9, 2
- Quinone Biosynthesis: 9, 0
- Lipopolysaccharide Biosynthesis / Recycling: 8, 0
- Fatty acid activation: 8, 0
- Fatty acid elongation: 7, 0
- Nucleotides: 7, 2
- Membrane Lipid Metabolism: 7, 0
- Peptide metabolism: 7, 0
- Alanine and Aspartate Metabolism: 6, 1
- Arginine and proline metabolism: 6, 0
- Glutamate metabolism: 6, 2
- Sterol Metabolism: 6, 0
- Glycine, serine and threonine metabolism: 6, 0
- Sphingolipid metabolism: 5, 0
- Tyrosine, Tryptophan, and Phenylalanine Metabolism: 5, 1
- Butanoate metabolism: 5, 2
- Lipid & Cell Wall Metabolism: 5, 0
- TCA cycle: 5, 0
- Glycine and Serine Metabolism: 5, 1
- Photosynthesis: 5, 0
- Folate biosynthesis: 5, 1
- Retinol metabolism: 5, 0
- Folate Metabolism: 4, 1
- Valine, leucine, and isoleucine metabolism: 4, 1
- Lysine metabolism: 4, 0
- Vitamins & Cofactor Biosynthesis: 4, 0
- Fatty Acid Degradation: 4, 0
- Fructose and mannose metabolism: 4, 1
- Membrane bioenergetics: 4, 0
- Pyrimidine metabolism: 4, 0
- One carbon pool by folate: 4, 2
- Selenoamino acid metabolism: 4, 1
- Porphyrin and chlorophyll metabolism: 4, 2
- Fatty acid oxidation: 4, 0
- Cholesterol metabolism: 3, 0
- Redox Metabolism: 3, 0
- Polyprenyl Metabolism: 3, 0
- Fatty acid biosynthesis: 3, 0
- Energy Metabolism: 3, 0
- Nitrogen metabolism: 3, 0
- Carbohydrates and related molecules: 3, 0
- Drug metabolism - other enzymes: 3, 2
- NAD Metabolism: 3, 2
- Glutathione metabolism: 3, 0
- Biosynthesis of steroids: 3, 1
- Glycolysis / Gluconeogenesis;Carbon fixation: 3, 1
- Biomass and maintenance functions: 2, 7
- Anaplerotic Reactions: 2, 0
- Histidine metabolism: 2, 0
- Aromatic Compounds Degradation, Toluene Pathway: 2, 0
- Gluconeogenesis: 2, 0
- Starch and sucrose metabolism: 2, 0
- Methylglyoxal Metabolism: 2, 0
- Phospholipid Metabolism: 2, 0
- Nucleotide Metabolism: 2, 1
- Respiratory chain: 2, 0
- Inositol phosphate metabolism: 2, 7
- Transport, thylakoid lumen: 2, 0
- Fatty acid elongation in mitochondria: 2, 0
- Carbon fixation: 2, 2
- Sterol Biosynthesis: 2, 0
- Aminosugars metabolism: 1, 0
- Teichoic acid biosynthesis: 1, 0
- Ubiquinone Biosynthesis: 1, 0
- Amino acid metabolism: Proline and Arginine metabolism: 1, 0
- ROS Detoxification: 1, 0
- Cofactor and Prosthetic Group Metabolism: 1, 0
- Riboflavin metabolism: 1, 0
- Threonine and Lysine Metabolism: 1, 0
- Other Amino Acid Metabolism: 1, 0
- Pyruvate Met: 1, 0
- Phenylalanine metabolism: 1, 0
- Nitrite metabolism: 1, 0
- Transport of unknown mechanism: 1, 0
- Pentose and glucuronate interconversions: 1, 0
- Terpenoid backbone biosynthesis: 1, 0
- Alanine, aspartate and glutamate metabolism: 1, 0
- Tryptophan metabolism: 1, 0
- Lipid Metabolism: 1, 0
- Translation: 1, 0
- Central Metabolism: 1, 0
- Thiamin Biosynthesis: 1, 0
- Cofactor biosynthesis: Riboflavin biosynthesis: 1, 0
- Alternate Carbon, Butanediol Metabolism: 1, 0
- Aromatic Acid Breakdown: 1, 1
- Nicotinate and nicotinamide metabolism: 1, 1
- Drug metabolism - cytochrome P450: 1, 1
- Sulfite metabolism: 1, 1
- Vitamins and Cofactor Biosynthesis: 1, 9
- Pantothenate and CoA biosynthesis: 1, 2
- CoA Catabolism: 1, 2
- Urea cycle/amino group metabolism: 1, 2
- Peptidoglycan Metabolism: 1, 1
- Coenzymes and prosthetic groups: 1, 1
- Citrate cycle (TCA cycle): 1, 1
- FUM transport: 1, 0
- Phosphoglycerolipid metabolism: 1, 0
- Pyruvate metabolism;Glyoxylate metabolism: 1, 0
- ATP-driven transport: 1, 0
- Secondary transporters: 1, 0
- Glycolysis/Gluconeogensis/Butanoate metabolism: 1, 0
- Glycolysis / Gluconeogenesis;Alanine and aspartate metabolism: 1, 0
- Starch metabolism: 1, 3
- tRNA Metabolism: 1, 0
- Phenylalanine, tyrosine and tryptophan biosynthesis: 1, 0
- Pyruvate metabolism;CO2 fixation: 1, 0
- C5-Branched dibasic acid metabolism: 1, 0
- Carotenoid biosynthesis: 1, 0
- TCA cycle;CO2 fixation: 1, 0
- Transport, ABC system: 1, 0
- Intracellular demand: 1, 0
- Amino Acid Metabolism: 1, 0
- Transport, Lysosomal: 1, 0
- Transport, mitochondria: 1, 0
- Pyrimidine synthesis: 1, 0

Biomass reaction generic_biomass: 0.1364 L-Alanine + 0.1349 L-Arginine + 0.6245 L-Asparagine + 0.2994 L-Aspartate + 60.01 ATP + 0.0674 L-Cysteine + 0.1353 L-Glutamine + 0.3505 L-Glutamate + 0.1827 Glycine + 0.1063 L-Histidine + 0.3566 L-Isoleucine + 0.3405 L-Leucine + 0.5124 L-Lysine + 0.1019 L-Methionine + 0.1823 L-Phenylalanine + 0.1085 L-Proline + 0.3055 L-Serine + 0.2045 L-Threonine + 0.02095 L-Tryptophan + 0.1379 L-Tyrosine + 0.203 L-Valine => 59.81 ADP + biomass + 59.81 H+ + 59.806 Phosphate

Biomass reaction protein aggregate reaction for biomass: 0.1364 L-Alanyl-tRNA(Ala) + 0.1349 L-Arginyl-tRNA(Arg) + 0.6245 L-Asparaginyl-tRNA(Asn) + 0.2994 L-Aspartyl-tRNA(Asp) + 0.0674 L-Cysteinyl-tRNA(Cys) + 0.1 N Formylmethionyl tRNA + 0.1353 L-Glutaminyl-tRNA(Gln) + 0.3505 L-Glutamyl-tRNA(Glu) + 0.1827 Glycyl-tRNA(Gly) + 0.1063 L-Histidyl-tRNA(His) + 0.3566 L-Isoleucyl-tRNA(Ile) + 0.3405 L-Leucyl-tRNA(Leu) + 0.5124 L-Lysine-tRNA (Lys) + 0.1019 L-Methionyl-tRNA (Met) + 0.1823 L-Phenylalanyl-tRNA(Phe) + 0.1085 L-Prolyl-tRNA(Pro) + 0.3055 L-Seryl-tRNA(Ser) + 0.2045 L-Threonyl-tRNA(Thr) + 0.02095 L-Tryptophanyl-tRNA(Trp) + 0.1379 L-Tyrosyl-tRNA(Tyr) + 0.203 L-Valyl-tRNA(Val) => protein